Glutamate metabolism in an organism or community that the file does not name
Subsystem of Model Exported from COBRA Toolbox (Omid-SH/QFCA_metabolic-network), a genome-scale metabolic model of an organism or community that the file does not name. It holds 7 reactions.
The model file names no subsystems; reactions are grouped by the subsystem or pathway that their identifiers have in BiGG, VMH, KEGG or MetaCyc, so a group may be only a fragment of its pathway.

1. Glutaminase (GLUNpp), EC 1.4.1.13, 1.4.7.1, 3.5.1.2
   H2O + gln-L -> Ammonium + glu-L  (periplasm)

2. Glutamine synthetase (GLNS), EC 6.3.1.2
   ATP C10H12N5O13P3 + Ammonium + glu-L -> ADP C10H12N5O10P2 + H+ + Phosphate + gln-L  (cytosol)

3. Glutaminase (GLUN), EC 1.4.1.13, 1.4.7.1, 3.5.1.2
   H2O + gln-L -> Ammonium + glu-L  (cytosol)

4. Glutamate Decarboxylase (GLUDC), EC 4.1.1.15
   H+ + glu-L -> CO2 + 4-Aminobutanoate  (cytosol)

5. GLUDy_f (GLUDy_f_f), EC 1.4.1.13, 1.4.1.3, 1.4.1.4
   H2O + NADP+ + glu-L -> H+ + NADPH + Ammonium + 2-Oxoglutarate  (cytosol)

6. Glutamate synthase (NADPH) (GLUSy), EC 1.4.1.13
   H+ + NADPH + 2-Oxoglutarate + gln-L -> NADP+ + 2 glu-L  (cytosol)

7. GLUDy_f (GLUDy_f_b), EC 1.4.1.13, 1.4.1.3, 1.4.1.4
   H+ + NADPH + Ammonium + 2-Oxoglutarate -> H2O + NADP+ + glu-L  (cytosol)